Cysteine and methionine metabolism in Limosilactobacillus reuteri
Subsystem of Lactobacillus reuteri strain I49 (Tjmoutinho/Lactobacillus), a genome-scale metabolic model of Limosilactobacillus reuteri. It holds 12 reactions and 14 genes.
The model file names no subsystems; reactions are grouped by the subsystem or pathway that their identifiers have in BiGG, VMH, KEGG or MetaCyc, so a group may be only a fragment of its pathway.

- Acetyl-CoA + L-Serine => CoA + O-Acetyl-L-serine in the cytosol. acetyl-CoA:L-serine O-acetyltransferase (EC 2.3.1.30), encoded by 1598_._349_._peg_._22.
- H2S + O-Acetyl-L-serine => Acetate + L-Cysteine in the cytosol. O3-acetyl-L-serine:hydrogen-sulfide 2-amino-2-carboxyethyltransferase (EC 2.5.1.47, 2.5.1.65), encoded by 1598_._349_._peg_._1271.
- H2O + L-Cysteine => NH3 + Pyruvate + H+ + H2S in the cytosol. L-Cysteine hydrogen-sulfide-lyase (deaminating; pyruvate-forming) (EC 4.1.99.1, 4.4.1.1, 4.4.1.28), encoded by 1598_._349_._peg_._776.
- H2O + 5-Methylthioadenosine <=> Adenine + 5-Methylthio-D-ribose in the cytosol. Methylthioadenosine methylthioribohydrolase (EC 3.2.2.16, 3.2.2.9), encoded by 1598_._349_._peg_._432 and 1598_._349_._peg_._432.
- H2O + S-Adenosyl-homocysteine <=> Adenine + S-Ribosylhomocysteine in the cytosol. S-Adenosyl-L-homocysteine homocysteinylribohydrolase (EC 3.2.2.9), encoded by 1598_._349_._peg_._432 and 1598_._349_._peg_._432.
- NAD + 3-Mercaptolactate <=> NADH + H+ + Mercaptopyruvate in the cytosol. 3-Mercaptolactate:NAD+ oxidoreductase (EC 1.1.1.27), encoded by 1598_._349_._peg_._1144 or 1598_._349_._peg_._1774 or 1598_._349_._peg_._209 or 1598_._349_._peg_._333 or 1598_._349_._peg_._877.
- L-Glutamate + 4-methylthio 2-oxobutyrate <=> 2-Oxoglutarate + L-Methionine in the cytosol. 2-keto-4-methylthiobutyrate transamination (EC 2.6.1.5, 2.6.1.57), encoded by 1598_._349_._peg_._716.
- H2O + ATP + L-Methionine => Phosphate + PPi + S-Adenosyl-L-methionine + H+ in the cytosol. ATP:L-methionine S-adenosyltransferase (EC 2.5.1.6), encoded by 1598_._349_._peg_._1750.
- S-Adenosyl-L-methionine + Homocysteine => S-Adenosyl-homocysteine + L-Methionine + H+ in the cytosol. S-Adenosyl-L-methionine:L-homocysteine S-methyltransferase (EC 2.1.1.10), encoded by 1598_._349_._peg_._47.
- H2O + S-Adenosyl-homocysteine <=> Homocysteine + Adenosine in the cytosol. S-Adenosyl-L-homocysteine hydrolase (EC 3.3.1.1), encoded by 1598_._349_._peg_._1623.
- L-Methionine + Tetrahydrofolate => Homocysteine + 5-Methyltetrahydrofolate in the cytosol. 5-Methyltetrahydrofolate:L-homocysteine S-methyltransferase (EC 2.1.1.13), no gene assigned.
- Succinyl-CoA + L-Homoserine => CoA + O-Succinyl-L-homoserine in the cytosol. Succinyl-CoA:L-homoserine O-succinyltransferase (EC 2.3.1.46), encoded by 1598_._349_._peg_._1272.

Genes: 1598_._349_._peg_._22, 1598_._349_._peg_._432, 1598_._349_._peg_._47, 1598_._349_._peg_._1271, 1598_._349_._peg_._776, 1598_._349_._peg_._1750, 1598_._349_._peg_._1144, 1598_._349_._peg_._1774, 1598_._349_._peg_._209, 1598_._349_._peg_._333, 1598_._349_._peg_._877, 1598_._349_._peg_._716, 1598_._349_._peg_._1623, 1598_._349_._peg_._1272